Lysine metabolism in Acinetobacter baumannii ABNIH22
Subsystem of AGORA2 Acinetobacter baumannii ABNIH22, a genome-scale metabolic model of Acinetobacter baumannii ABNIH22, version 2.01. It holds 10 reactions and 15 genes.

reaction | equation | compartment | EC | gene rule | PMID
4-hydroxy-tetrahydrodipicolinate synthase | L-Aspartate 4-semialdehyde + Pyruvate ⇌ 4-hydroxy-tetrahydrodipicolinate + Water + proton | cytosol | - | 1094486.3.226.peg or 1094486.3.3621.peg or 1094486.3.507.peg | -
4-hydroxy-tetrahydrodipicolinate reductase | 4-hydroxy-tetrahydrodipicolinate + proton + Nicotinamide adenine dinucleotide - reduced ⇌ Water + Nicotinamide adenine dinucleotide + 2,3,4,5-Tetrahydrodipicolinate | cytosol | - | 1094486.3.484.peg | -
tetrahydrodipicolinate succinylase | Water + Succinyl-CoA + 2,3,4,5-Tetrahydrodipicolinate → Coenzyme A + N-Succinyl-2-L-amino-6-oxoheptanedioate | cytosol | 2.3.1.117 | 1094486.3.31.peg | -
succinyldiaminopimelate transaminase | 2-Oxoglutarate + N-Succinyl-LL-2,6-diaminoheptanedioate ⇌ L-glutamate + N-Succinyl-2-L-amino-6-oxoheptanedioate | cytosol | 2.6.1.17 | 1094486.3.1697_10.peg | -
Acetyl-L,L-diaminopimelate aminotransferase | 2-Oxoglutarate + N6-Acetyl-LL-2,6-diaminoheptanedioate ⇌ N Acetyl L 2 amino 6 oxopimelate + L-glutamate | cytosol | 2.6.1.- | 1094486.3.14.peg or 1094486.3.2966.peg | -
N-acetyl-L,L-diaminopimelate deacetylase | Water + N6-Acetyl-LL-2,6-diaminoheptanedioate ⇌ LL-2,6-Diaminoheptanedioate + Acetate | cytosol | 3.5.1.47 | 1094486.3.1741_17.peg | -
diaminopimelate epimerase | LL-2,6-Diaminoheptanedioate ⇌ meso-2,6-Diaminoheptanedioate | cytosol | 5.1.1.7 | ABNIH22_RS29090 | -
diaminopimelate decarboxylase | meso-2,6-Diaminoheptanedioate + proton → Carbon dioxide + L-lysine | cytosol | 4.1.1.20 | 1094486.3.1508_21.peg or 1094486.3.1895_22.peg or 1094486.3.3354_22.peg | -
Lysine 2,3-aminomutase (EC 5.4.3.2) | L-lysine ⇌ (3S)-3,6-Diaminohexanoate | cytosol | 5.4.3.2 | ABNIH22_RS29610 | -
succinyl-diaminopimelate desuccinylase | Water + N-Succinyl-LL-2,6-diaminoheptanedioate → LL-2,6-Diaminoheptanedioate + Succinate | cytosol | 3.5.1.18 | 1094486.3.3121.peg | -